AGORA2 Staphylococcus aureus subsp aureus DSM 20231: Lysine metabolism
Organism: Staphylococcus aureus subsp aureus DSM 20231
8 reactions and 9 genes.

reaction | equation | compartment | EC | gene rule | PMID
4-hydroxy-tetrahydrodipicolinate synthase | L-Aspartate 4-semialdehyde + Pyruvate ⇌ 4-hydroxy-tetrahydrodipicolinate + Water + proton | cytosol | - | 1241616.3.860.peg | -
4-hydroxy-tetrahydrodipicolinate reductase | 4-hydroxy-tetrahydrodipicolinate + proton + Nicotinamide adenine dinucleotide - reduced ⇌ Water + Nicotinamide adenine dinucleotide + 2,3,4,5-Tetrahydrodipicolinate | cytosol | - | 1241616.3.861.peg | -
L,L-diaminopimelate aminotransferase (irreversible) | L-glutamate + Water + proton + 2,3,4,5-Tetrahydrodipicolinate → LL-2,6-Diaminoheptanedioate + 2-Oxoglutarate | cytosol | - | 1241616.3.862.peg | -
diaminopimelate epimerase | LL-2,6-Diaminoheptanedioate ⇌ meso-2,6-Diaminoheptanedioate | cytosol | 5.1.1.7 | AA076_RS07065 | -
diaminopimelate decarboxylase | meso-2,6-Diaminoheptanedioate + proton → Carbon dioxide + L-lysine | cytosol | 4.1.1.20 | 1241616.3.1137_21.peg | -
lysine decarboxylase | proton + L-lysine → 1,5-Diaminopentane + Carbon dioxide | cytosol | 4.1.1.18 | AA076_RS02190 | -
Acetyl-L,L-diaminopimelate aminotransferase | 2-Oxoglutarate + N6-Acetyl-LL-2,6-diaminoheptanedioate ⇌ N Acetyl L 2 amino 6 oxopimelate + L-glutamate | cytosol | 2.6.1.- | 1241616.3.32.peg or 1241616.3.863.peg | -
N-acetyl-L,L-diaminopimelate deacetylase irreversible | Water + N6-Acetyl-LL-2,6-diaminoheptanedioate → LL-2,6-Diaminoheptanedioate + Acetate | cytosol | - | 1241616.3.864_18.peg | -